SRR9220463.asm1 (Gibbons-Lab/2021_microbiome_course_data): Membrane Lipid Metabolism
Organism: an organism or community that the file does not name
57 reactions and 22 genes.
The model file names no subsystems; reactions are grouped by the subsystem or pathway that their identifiers have in BiGG, VMH, KEGG or MetaCyc, so a group may be only a fragment of its pathway.

1. Acyl-CoA dehydrogenase (octadecanoyl-CoA)
   FAD + Stearoyl-CoA (n-C18:0CoA) ⇌ FADH2 + Trans-Octadec-2-enoyl-CoA  (cytosol)
   Genes: k141_116_131 or k141_159_206
   Rhea 40843, 40844; MetaNetX MNXR95317

2. 3-cis-2-trans-enoyl-CoA isomerase, EC 5.3.3.8
   Octadecenoyl-CoA (n-C18:1CoA) ⇌ Trans-Octadec-2-enoyl-CoA  (cytosol)
   Genes: k141_159_203 or k141_186_210 or k141_94_5
   MetaNetX MNXR96942

3. 3-hydroxyacyl-CoA dehydratase (3-hydroxyoctadecanoyl-CoA), EC 4.2.1.134, 4.2.1.17
   (S)-3-Hydroxyoctadecanoyl-CoA ⇌ H2O + Trans-Octadec-2-enoyl-CoA  (cytosol)
   Genes: k141_159_203 or k141_186_135 or k141_186_210 or k141_94_5
   MetaNetX MNXR97893

4. 3-cis-2-trans-enoyl-CoA isomerase, EC 5.3.3.8
   Tetradecenoyl-CoA (n-C14:1CoA) ⇌ Trans-Tetradec-2-enoyl-CoA  (cytosol)
   Genes: k141_159_203 or k141_186_210 or k141_94_5
   MetaNetX MNXR96940

5. Acyl-CoA dehydrogenase (tetradecanoyl-CoA), EC 1.3.3.6, 1.3.8.7, 1.3.8.8, 1.3.8.9, 1.3.99.-, 1.3.99.3
   FAD + Tetradecanoyl-CoA (n-C14:0CoA) ⇌ FADH2 + Trans-Tetradec-2-enoyl-CoA  (cytosol)
   Genes: k141_116_131 or k141_159_206
   Rhea 28358, 28359; KEGG R03990; MetaNetX MNXR95300

6. 3-hydroxyacyl-CoA dehydratase (3-hydroxytetradecanoyl-CoA), EC 4.2.1.17, 4.2.1.74
   (S)-3-Hydroxytetradecanoyl-CoA ⇌ H2O + Trans-Tetradec-2-enoyl-CoA  (cytosol)
   Genes: k141_159_203 or k141_186_135 or k141_186_210 or k141_254_65 or k141_94_5
   Rhea 31171, 31172; KEGG R04740; MetaNetX MNXR97891

7. 3-cis-2-trans-enoyl-CoA isomerase, EC 5.3.3.8
   Hexadecenoyl-CoA (n-C16:1CoA) ⇌ Trans-Hexadec-2-enoyl-CoA  (cytosol)
   Genes: k141_159_203 or k141_186_210 or k141_94_5
   MetaNetX MNXR96941

8. Acyl-CoA dehydrogenase (hexadecanoyl-CoA), EC 1.3.3.6, 1.3.8.7, 1.3.8.8, 1.3.8.9, 1.3.99.-, 1.3.99.3
   FAD + Palmitoyl-CoA (n-C16:0CoA) ⇌ FADH2 + Trans-Hexadec-2-enoyl-CoA  (cytosol)
   Genes: k141_116_131 or k141_159_206
   Rhea 30747, 30748; KEGG R01279; MetaNetX MNXR95301

9. 3-hydroxyacyl-CoA dehydratase (3-hydroxyhexadecanoyl-CoA), EC 4.2.1.17, 4.2.1.74
   (S)-3-Hydroxyhexadecanoyl-CoA ⇌ H2O + Trans-Hexadec-2-enoyl-CoA  (cytosol)
   Genes: k141_159_203 or k141_186_135 or k141_186_210 or k141_254_65 or k141_94_5
   Rhea 31163, 31164; KEGG R04738; MetaNetX MNXR97892

10. 3-ketoacyl-CoA thiolase
   3-Oxododecanoyl-CoA + CoA → Acetyl-CoA + Decanoyl-CoA (n-C10:0CoA)  (cytosol)
   Genes: k141_186_134 or k141_240_27 or k141_94_6

11. Acetyl-CoA C-acetyltransferase, EC 2.3.1.9
   2 Acetyl-CoA ⇌ Acetoacetyl-CoA + CoA  (cytosol)
   Genes: k141_186_134 or k141_240_27 or k141_254_156 or k141_94_6
   Rhea 21036, 21037; KEGG R00238; MetaNetX MNXR95194

12. 3-hydroxyacyl-CoA dehydrogenase (acetoacetyl-CoA), EC 1.1.1.35
   Acetoacetyl-CoA + H+ + NADH ⇌ (S)-3-Hydroxybutanoyl-CoA + NAD+  (cytosol)
   Genes: k141_186_135 or k141_215_16 or k141_94_5
   Rhea 30799, 30800; KEGG R01975; MetaNetX MNXR100541

13. 3-hydroxyacyl-CoA dehydratase (3-hydroxybutanoyl-CoA), EC 4.2.1.150, 4.2.1.17, 4.2.1.55
   (S)-3-Hydroxybutanoyl-CoA ⇌ Crotonoyl-CoA + H2O  (cytosol)
   Genes: k141_159_203 or k141_186_135 or k141_186_210 or k141_94_5
   Rhea 26558, 26559; KEGG R03026; MetaNetX MNXR97883

14. Acyl-CoA dehydrogenase (butanoyl-CoA)
   Crotonoyl-CoA + FADH2 → Butanoyl-CoA + FAD  (cytosol)
   Genes: k141_258_84 or k141_258_88

15. Acetyl-CoA C-acyltransferase (butanoyl-CoA) (r), EC 2.3.1.16, 2.3.1.9
   Acetyl-CoA + Butanoyl-CoA ⇌ 3-Oxohexanoyl-CoA + CoA  (cytosol)
   Genes: k141_186_134 or k141_240_27 or k141_254_156 or k141_94_6
   Rhea 31111, 31112; KEGG R01177; MetaNetX MNXR95196

16. 3-ketoacyl-CoA thiolase
   3-Oxohexanoyl-CoA + CoA → Acetyl-CoA + Butanoyl-CoA  (cytosol)
   Genes: k141_186_134 or k141_240_27 or k141_94_6

17. Acetyl-CoA C-acyltransferase (hexanoyl-CoA) (r), EC 2.3.1.9
   Acetyl-CoA + Hexanoyl-CoA (n-C6:0CoA) ⇌ 3-Oxooctanoyl-CoA + CoA  (cytosol)
   Genes: k141_186_134 or k141_240_27 or k141_254_156 or k141_94_6
   MetaNetX MNXR95197

18. 3-ketoacyl-CoA thiolase
   3-Oxooctanoyl-CoA + CoA → Acetyl-CoA + Hexanoyl-CoA (n-C6:0CoA)  (cytosol)
   Genes: k141_186_134 or k141_240_27 or k141_94_6

19. Acetyl-CoA C-acyltransferase (octanoyl-CoA) (r), EC 2.3.1.16, 2.3.1.9
   Acetyl-CoA + Octanoyl-CoA (n-C8:0CoA) ⇌ 3-Oxodecanoyl-CoA + CoA  (cytosol)
   Genes: k141_186_134 or k141_240_27 or k141_254_156 or k141_94_6
   Rhea 31087, 31088; KEGG R03778; MetaNetX MNXR95198

20. 3-ketoacyl-CoA thiolase
   3-Oxodecanoyl-CoA + CoA → Acetyl-CoA + Octanoyl-CoA (n-C8:0CoA)  (cytosol)
   Genes: k141_186_134 or k141_240_27 or k141_94_6

21. Acetyl-CoA C-acyltransferase (decanoyl-CoA) (r), EC 2.3.1.9
   Acetyl-CoA + Decanoyl-CoA (n-C10:0CoA) ⇌ 3-Oxododecanoyl-CoA + CoA  (cytosol)
   Genes: k141_186_134 or k141_240_27 or k141_254_156 or k141_94_6
   MetaNetX MNXR95199

22. 3-hydroxyacyl-CoA dehydrogenase (3-oxododecanoyl-CoA), EC 1.1.1.211, 1.1.1.35
   3-Oxododecanoyl-CoA + H+ + NADH ⇌ (S)-3-Hydroxydodecanoyl-CoA + NAD+  (cytosol)
   Genes: k141_186_135 or k141_94_5
   Rhea 31179, 31180; KEGG R04741; MetaNetX MNXR100546

23. 3-hydroxyacyl-CoA dehydratase (3-hydroxydodecanoyl-CoA), EC 4.2.1.17, 4.2.1.74
   (S)-3-Hydroxydodecanoyl-CoA ⇌ Trans-Dodec-2-enoyl-CoA + H2O  (cytosol)
   Genes: k141_159_203 or k141_186_135 or k141_186_210 or k141_94_5
   Rhea 31075, 31076; KEGG R04170; MetaNetX MNXR97890

24. Acyl-CoA dehydrogenase (dodecanoyl-CoA), EC 1.3.3.6, 1.3.8.7, 1.3.8.8, 1.3.99.-, 1.3.99.3
   Dodecanoyl-CoA (n-C12:0CoA) + FAD ⇌ Trans-Dodec-2-enoyl-CoA + FADH2  (cytosol)
   Genes: k141_116_131 or k141_159_206
   Rhea 31039, 31040; KEGG R03857; MetaNetX MNXR95299

25. 3-hydroxyacyl-CoA dehydrogenase (3-oxododecanoyl-CoA), EC 1.1.1.211, 1.1.1.35
   (S)-3-Hydroxydodecanoyl-CoA + NAD+ → 3-Oxododecanoyl-CoA + H+ + NADH  (cytosol)
   Genes: k141_186_135 or k141_94_5
   Rhea 31179, 31180; KEGG R04741; MetaNetX MNXR100546

26. Acetyl-CoA C-acyltransferase (dodecanoyl-CoA) (r), EC 2.3.1.16, 2.3.1.9
   Acetyl-CoA + Dodecanoyl-CoA (n-C12:0CoA) ⇌ 3-Oxotetradecanoyl-CoA + CoA  (cytosol)
   Genes: k141_186_134 or k141_240_27 or k141_254_156 or k141_94_6
   Rhea 31091, 31092; KEGG R03858; MetaNetX MNXR95201

27. 3-ketoacyl-CoA thiolase
   3-Oxotetradecanoyl-CoA + CoA → Acetyl-CoA + Dodecanoyl-CoA (n-C12:0CoA)  (cytosol)
   Genes: k141_186_134 or k141_240_27 or k141_94_6

28. Acetyl-CoA C-acyltransferase (tetradecanoyl-CoA) (r), EC 2.3.1.155, 2.3.1.16, 2.3.1.9
   Acetyl-CoA + Tetradecanoyl-CoA (n-C14:0CoA) ⇌ 3-Oxohexadecanoyl-CoA + CoA  (cytosol)
   Genes: k141_186_134 or k141_240_27 or k141_254_156 or k141_94_6
   Rhea 18161, 18162; KEGG R03991; MetaNetX MNXR95203

29. 3-ketoacyl-CoA thiolase
   3-Oxohexadecanoyl-CoA + CoA → Acetyl-CoA + Tetradecanoyl-CoA (n-C14:0CoA)  (cytosol)
   Genes: k141_186_134 or k141_240_27 or k141_94_6

30. Acetyl-CoA acyltransferase (hexadecanoyl-CoA), (r)
   3-Oxooctadecanoyl-CoA + CoA ⇌ Acetyl-CoA + Palmitoyl-CoA (n-C16:0CoA)  (cytosol)
   Genes: k141_186_134 or k141_240_27 or k141_254_156 or k141_94_6
   Rhea 35279, 35280; MetaNetX MNXR95204

31. Acetyl-CoA carboxylase, EC 6.4.1.2
   Acetyl-CoA + ATP + Bicarbonate → ADP + H+ + Malonyl CoA + Phosphate  (cytosol)
   Genes: k141_148_231 or k141_148_232 or k141_159_347 or k141_186_159 or (k141_148_231 and k141_148_232) or (k141_148_232 and k141_159_347) or (k141_148_232 and k141_186_159) or (k141_148_231 and k141_148_232 and k141_159_347 and k141_186_159)
   Rhea 11308, 11309; KEGG R00742; MetaNetX MNXR95219

32. Malonyl-CoA-ACP transacylase, EC 2.3.1.-, 2.3.1.0, 2.3.1.39, 2.3.1.85, 2.3.1.86
   Acyl carrier protein + Malonyl CoA ⇌ CoA + Malonyl-[acyl-carrier protein]  (cytosol)
   Genes: k141_187_4 or k141_258_364 or (k141_187_2 and k141_187_4)
   KEGG R01626; MetaNetX MNXR101421

33. Acetyl-CoA:oxalate CoA-transferase
   Acetyl-CoA + Oxalate ⇌ Acetate + Oxalyl-CoA  (cytosol)
   Genes: k141_186_118

34. Acetyl-CoA C-acyltransferase (3-oxovaleryl-CoA)
   Acetyl-CoA + Propanoyl-CoA ⇌ 3-Ocopentanoyl-CoA + CoA  (cytosol)
   Genes: k141_240_27 or k141_254_156 or k141_94_6
   MetaNetX MNXR105195

35. 3-hydroxyacyl-CoA dehydrogenase (3-hydroxyacyl-CoA dehydrogenase (3-oxovaleryl-CoA))
   3-Ocopentanoyl-CoA + H+ + NADH ⇌ 3-Hydroxypentoyl-CoA + NAD+  (cytosol)
   Genes: k141_94_5
   MetaNetX MNXR100745

36. 3-hydroxyacyl-CoA dehydratase (3-hydroxypentanoyl-CoA)
   3-Hydroxypentoyl-CoA ⇌ H2O + Pent-2-enoyl-CoA  (cytosol)
   Genes: k141_159_203 or k141_186_210 or k141_94_5
   MetaNetX MNXR105198

37. 3-hydroxyacyl-CoA dehydrogenase (3-oxohexadecanoyl-CoA), EC 1.1.1.211, 1.1.1.35
   3-Oxohexadecanoyl-CoA + H+ + NADH ⇌ (S)-3-Hydroxyhexadecanoyl-CoA + NAD+  (cytosol)
   Genes: k141_186_135 or k141_94_5
   Rhea 31159, 31160; KEGG R04737; MetaNetX MNXR100548

38. 3-hydroxyacyl-CoA dehydrogenase (3-oxohexadecanoyl-CoA), EC 1.1.1.211, 1.1.1.35
   (S)-3-Hydroxyhexadecanoyl-CoA + NAD+ → 3-Oxohexadecanoyl-CoA + H+ + NADH  (cytosol)
   Genes: k141_186_135 or k141_94_5
   Rhea 31159, 31160; KEGG R04737; MetaNetX MNXR100548

39. 3-hydroxyacyl-CoA dehydrogenase (3-oxotetradecanoyl-CoA), EC 1.1.1.211, 1.1.1.35
   3-Oxotetradecanoyl-CoA + H+ + NADH ⇌ (S)-3-Hydroxytetradecanoyl-CoA + NAD+  (cytosol)
   Genes: k141_186_135 or k141_94_5
   Rhea 31167, 31168; KEGG R04739; MetaNetX MNXR100547

40. 3-hydroxyacyl-CoA dehydrogenase (3-oxotetradecanoyl-CoA), EC 1.1.1.211, 1.1.1.35
   (S)-3-Hydroxytetradecanoyl-CoA + NAD+ → 3-Oxotetradecanoyl-CoA + H+ + NADH  (cytosol)
   Genes: k141_186_135 or k141_94_5
   Rhea 31167, 31168; KEGG R04739; MetaNetX MNXR100547

41. Acyl-CoA dehydrogenase (octanoyl-CoA), EC 1.3.3.6, 1.3.8.7, 1.3.8.8, 1.3.99.-, 1.3.99.3
   FAD + Octanoyl-CoA (n-C8:0CoA) ⇌ FADH2 + Trans-Oct-2-enoyl-CoA  (cytosol)
   Genes: k141_116_131 or k141_159_206
   Rhea 30943, 30944; KEGG R03777; MetaNetX MNXR95304

42. 3-hydroxyacyl-CoA dehydratase (3-hydroxyoctanoyl-CoA), EC 4.2.1.17, 4.2.1.74
   (S)-3-Hydroxyoctanoyl-CoA ⇌ H2O + Trans-Oct-2-enoyl-CoA  (cytosol)
   Genes: k141_159_203 or k141_186_135 or k141_186_210 or k141_254_65 or k141_94_5
   Rhea 31199, 31200; KEGG R04746; MetaNetX MNXR97888

43. 3-hydroxyacyl-CoA dehydrogenase (3-oxodecanoyl-CoA), EC 1.1.1.211, 1.1.1.35
   3-Oxodecanoyl-CoA + H+ + NADH ⇌ (S)-3-Hydroxydecanoyl-CoA + NAD+  (cytosol)
   Genes: k141_186_135 or k141_94_5
   Rhea 31187, 31188; KEGG R04743; MetaNetX MNXR100545

44. 3-hydroxyacyl-CoA dehydratase (3-hydroxydecanoyl-CoA), EC 4.2.1.17, 4.2.1.74
   (S)-3-Hydroxydecanoyl-CoA ⇌ Trans-Dec-2-enoyl-CoA + H2O  (cytosol)
   Genes: k141_159_203 or k141_186_135 or k141_186_210 or k141_254_65 or k141_94_5
   Rhea 31191, 31192; KEGG R04744; MetaNetX MNXR97889

45. Acyl-CoA dehydrogenase (decanoyl-CoA), EC 1.3.99.3
   Decanoyl-CoA (n-C10:0CoA) + FAD ⇌ Trans-Dec-2-enoyl-CoA + FADH2  (cytosol)
   Genes: k141_116_131 or k141_159_206
   MetaNetX MNXR95298

46. 3-hydroxyacyl-CoA dehydrogenase (3-oxodecanoyl-CoA), EC 1.1.1.211, 1.1.1.35
   (S)-3-Hydroxydecanoyl-CoA + NAD+ → 3-Oxodecanoyl-CoA + H+ + NADH  (cytosol)
   Genes: k141_186_135 or k141_94_5
   Rhea 31187, 31188; KEGG R04743; MetaNetX MNXR100545

47. Acyl-CoA dehydrogenase (hexanoyl-CoA), EC 1.3.99.3
   FAD + Hexanoyl-CoA (n-C6:0CoA) ⇌ FADH2 + Trans-Hex-2-enoyl-CoA  (cytosol)
   Genes: k141_116_131 or k141_159_206
   MetaNetX MNXR95303

48. 3-hydroxyacyl-CoA dehydratase (3-hydroxyhexanoyl-CoA), EC 4.2.1.17, 4.2.1.74
   (S)-3-Hydroxyhexanoyl-CoA ⇌ H2O + Trans-Hex-2-enoyl-CoA  (cytosol)
   Genes: k141_159_203 or k141_186_135 or k141_186_210 or k141_254_65 or k141_94_5
   Rhea 30547, 30548; KEGG R04749; MetaNetX MNXR97886

49. 3-hydroxyacyl-CoA dehydrogenase (3-oxooctanoyl-CoA), EC 1.1.1.211, 1.1.1.35
   3-Oxooctanoyl-CoA + H+ + NADH ⇌ (S)-3-Hydroxyoctanoyl-CoA + NAD+  (cytosol)
   Genes: k141_186_135 or k141_94_5
   Rhea 31195, 31196; KEGG R04745; MetaNetX MNXR100544

50. 3-hydroxyacyl-CoA dehydrogenase (3-oxooctanoyl-CoA), EC 1.1.1.211, 1.1.1.35
   (S)-3-Hydroxyoctanoyl-CoA + NAD+ → 3-Oxooctanoyl-CoA + H+ + NADH  (cytosol)
   Genes: k141_186_135 or k141_94_5
   Rhea 31195, 31196; KEGG R04745; MetaNetX MNXR100544

51. Acyl-CoA dehydrogenase (butanoyl-CoA), EC 1.3.3.6, 1.3.8.1, 1.3.8.7, 1.3.99.-, 1.3.99.3
   Butanoyl-CoA + FAD → Crotonoyl-CoA + FADH2  (cytosol)
   Genes: k141_116_131 or k141_159_206
   Rhea 24004, 24005; KEGG R01175; MetaNetX MNXR95302

52. 3-hydroxyacyl-CoA dehydrogenase (3-oxohexanoyl-CoA), EC 1.1.1.211, 1.1.1.35
   3-Oxohexanoyl-CoA + H+ + NADH ⇌ (S)-3-Hydroxyhexanoyl-CoA + NAD+  (cytosol)
   Genes: k141_186_135 or k141_94_5
   Rhea 31143, 31144; KEGG R04748; MetaNetX MNXR100543

53. 3-hydroxyacyl-CoA dehydrogenase (3-oxohexanoyl-CoA), EC 1.1.1.211, 1.1.1.35
   (S)-3-Hydroxyhexanoyl-CoA + NAD+ → 3-Oxohexanoyl-CoA + H+ + NADH  (cytosol)
   Genes: k141_186_135 or k141_94_5
   Rhea 31143, 31144; KEGG R04748; MetaNetX MNXR100543

54. 3-hydroxyacyl-CoA dehydrogenase (acetoacetyl-CoA), EC 1.1.1.35
   (S)-3-Hydroxybutanoyl-CoA + NAD+ → Acetoacetyl-CoA + H+ + NADH  (cytosol)
   Genes: k141_186_135 or k141_94_5
   Rhea 30799, 30800; KEGG R01975; MetaNetX MNXR100541

55. 3-ketoacyl-CoA thiolase, EC 2.3.1.9
   Acetoacetyl-CoA + CoA → 2 Acetyl-CoA  (cytosol)
   Genes: k141_186_134 or k141_240_27 or k141_94_6
   Rhea 21036, 21037; KEGG R00238; MetaNetX MNXR95194

56. 3-hydroxyacyl-CoA dehydrogenase (3-oxooctadecanoyl-CoA), peroxisomal, EC 1.1.1.35
   3-Oxooctadecanoyl-CoA + H+ + NADH ⇌ (S)-3-Hydroxyoctadecanoyl-CoA + NAD+  (cytosol)
   Genes: k141_186_135 or k141_94_5
   MetaNetX MNXR100549

57. 3-hydroxyacyl-CoA dehydrogenase (3-oxooctadecanoyl-CoA), EC 1.1.1.35
   (S)-3-Hydroxyoctadecanoyl-CoA + NAD+ → 3-Oxooctadecanoyl-CoA + H+ + NADH  (cytosol)
   Genes: k141_159_203 or k141_186_135 or k141_94_5
   MetaNetX MNXR100549

Genes: k141_186_134, k141_240_27, k141_94_6, k141_254_156, k141_148_231, k141_148_232, k141_159_347, k141_186_159, k141_116_131, k141_159_206, k141_258_84, k141_258_88, k141_186_118, k141_159_203, k141_186_210, k141_94_5, k141_186_135, k141_254_65, k141_215_16, k141_187_4, k141_258_364, k141_187_2